AGORA 1.03 Ochrobactrum anthropi ATCC 49188: Purine synthesis
Organism: Ochrobactrum anthropi ATCC 49188
11 reactions and 12 genes.

- N6-(1,2-Dicarboxyethyl)-AMP ⇌ AMP + Fumarate in the cytosol. adenylsuccinate lyase (EC 4.3.2.2), encoded by 439375.7.peg.2507.
- (S)-2-[5-Amino-1-(5-phospho-D-ribosyl)imidazole-4-carboxamido]succinate ⇌ 5-Amino-1-(5-Phospho-D-ribosyl)imidazole-4-carboxamide + Fumarate in the cytosol. adenylosuccinate lyase (EC 4.3.2.2), encoded by 439375.7.peg.2507.
- 10-Formyltetrahydrofolate + 5-Amino-1-(5-Phospho-D-ribosyl)imidazole-4-carboxamide ⇌ 5-Formamido-1-(5-phospho-D-ribosyl)imidazole-4-carboxamide + 5,6,7,8-Tetrahydrofolate in the cytosol. Phosphoribosylaminoimidazolecarboxamide Formyltransferase (EC 2.1.2.3), encoded by 439375.7.peg.1136.
- H2O + IMP ⇌ 5-Formamido-1-(5-phospho-D-ribosyl)imidazole-4-carboxamide in the cytosol. IMP Cyclohydrolase (EC 2.1.2.3, 3.5.4.10), encoded by 439375.7.peg.1136.
- L-glutamine + H2O + 5-Phospho-alpha-D-ribose 1-diphosphate → L-glutamate(1-) + Diphosphate + 5-Phospho-beta-D-ribosylamine in the cytosol. Glutamine Phosphoribosyldiphosphate Amidotransferase (EC 2.4.2.14), encoded by 439375.7.peg.598.
- ATP + Glycine + 5-Phospho-beta-D-ribosylamine → ADP + N1-(5-Phospho-D-ribosyl)glycinamide + H+ + phosphate in the cytosol. phosphoribosylglycinamide synthetase, encoded by 439375.7.peg.566.
- 10-Formyltetrahydrofolate + N1-(5-Phospho-D-ribosyl)glycinamide → N2-Formyl-N1-(5-phospho-D-ribosyl)glycinamide + H+ + 5,6,7,8-Tetrahydrofolate in the cytosol. phosphoribosylglycinamide formyltransferase, irreversible, encoded by 439375.7.peg.2715.
- ATP + N2-Formyl-N1-(5-phospho-D-ribosyl)glycinamide + L-glutamine + H2O → ADP + 2-(Formamido)-N1-(5-phospho-D-ribosyl)acetamidine + L-glutamate(1-) + H+ + phosphate in the cytosol. Phosphoribosylformylglycinamidine Synthase (EC 6.3.5.3), encoded by 439375.7.peg.2514 or 439375.7.peg.2515 or 439375.7.peg.2520.
- ATP + 2-(Formamido)-N1-(5-phospho-D-ribosyl)acetamidine → ADP + 5-amino-1-(5-phospho-D-ribosyl)imidazole + 2 H+ + phosphate in the cytosol. phosphoribosylaminoimidazole synthase (EC 6.3.3.1), encoded by 439375.7.peg.2714.
- 5-amino-1-(5-phospho-D-ribosyl)imidazole + ATP + Bicarbonate → 5-amino-1-(5-phospho-D-ribosyl)imidazole-4-carboxylate + ADP + H+ + phosphate in the cytosol. Phosphoribosylaminoimidazole carboxylase, encoded by 439375.7.peg.1218 or 439375.7.peg.1219.
- 5-amino-1-(5-phospho-D-ribosyl)imidazole-4-carboxylate + L-aspartate(1-) + ATP → (S)-2-[5-Amino-1-(5-phospho-D-ribosyl)imidazole-4-carboxamido]succinate + ADP + H+ + phosphate in the cytosol. phosphoribosylaminoimidazolesuccinocarboxamide synthase (EC 6.3.2.6), encoded by 439375.7.peg.2513.